avenanthramide biosynthesis in an organism or community that the file does not name
Subsystem of filtered-Reactions.tbl (DriesClose/Validation-PaRMMoSaHN), a genome-scale metabolic model of an organism or community that the file does not name. It holds 3 reactions and 1 gene.

1. S-Adenosyl-L-methionine:caffeoyl-CoA 3-O-methyltransferase (rxn01426_c0), EC 2.1.1.104
   S-Adenosyl-L-methionine + Caffeoyl-CoA <=> H+ + S-Adenosyl-homocysteine + Feruloyl-CoA  (cytosol)
   Genes: MAHDIM_09730

2. S-adenosyl-L-methionine:caffeoyl-CoA 3-O-methyltransferase (rxn04432_c0), EC 2.1.1.104
   S-Adenosyl-L-methionine + 5-Hydroxyferuloyl-CoA <=> 2 H+ + S-Adenosyl-homocysteine + Sinapoyl-CoA  (cytosol)
   Genes: MAHDIM_09730

3. Ferulate:CoA ligase (AMP-forming) (rxn01571_c0), EC 6.2.1.34
   ATP + CoA + Ferulate => PPi + H+ + AMP + Feruloyl-CoA  (cytosol)